Anaerococcus_3 (cgj-tang/MAMBO_MCMC_run): Fatty acid elongation
Organism: an organism or community that the file does not name
6 reactions and 1 gene.
The model file names no subsystems; reactions are grouped by the subsystem or pathway that their identifiers have in BiGG, VMH, KEGG or MetaCyc, so a group may be only a fragment of its pathway.

reaction | equation | compartment | EC | gene rule | PMID
rxn03244_c0: (S)-Hydroxydecanoyl-CoA:NAD+ oxidoreductase | NAD + (S)-Hydroxydecanoyl-CoA <=> NADH + H+ + 3-Oxodecanoyl-CoA | cytosol_0 | 1.1.1.211, 1.1.1.35 | unknown gene and (kb|g.1980.peg.871) | -
rxn03239_c0: (S)-3-Hydroxyhexadecanoyl-CoA:NAD+ oxidoreductase | NAD + (S)-3-Hydroxyhexadecanoyl-CoA <=> NADH + H+ + 3-Oxopalmitoyl-CoA | cytosol_0 | 1.1.1.211, 1.1.1.35 | unknown gene and (kb|g.1980.peg.871) | -
rxn03246_c0: (S)-Hydroxyoctanoyl-CoA:NAD+ oxidoreductase | NAD + (S)-Hydroxyoctanoyl-CoA <=> NADH + H+ + 3-Oxooctanoyl-CoA | cytosol_0 | 1.1.1.211, 1.1.1.35 | unknown gene and (kb|g.1980.peg.871) | -
rxn03242_c0: (S)-3-Hydroxydodecanoyl-CoA:NAD+ oxidoreductase | NAD + (S)-3-Hydroxydodecanoyl-CoA <=> NADH + H+ + 3-Oxododecanoyl-CoA | cytosol_0 | 1.1.1.211, 1.1.1.35 | unknown gene and (kb|g.1980.peg.871) | -
rxn03249_c0: (S)-Hydroxyhexanoyl-CoA:NAD+ oxidoreductase | NAD + (S)-Hydroxyhexanoyl-CoA <=> NADH + H+ + 3-Oxohexanoyl-CoA | cytosol_0 | 1.1.1.211, 1.1.1.35 | unknown gene and (kb|g.1980.peg.871) | -
rxn06777_c0: (S)-3-Hydroxytetradecanoyl-CoA:NAD+ oxidoreductase | NAD + (S)-3-Hydroxytetradecanoyl-CoA <=> NADH + H+ + 3-Oxotetradecanoyl-CoA | cytosol_0 | 1.1.1.211, 1.1.1.35 | unknown gene and (kb|g.1980.peg.871) | -